adenine and adenosine salvage V in an organism or community that the file does not name
Subsystem of bin1 (pavan-kumar-s/community_modelling), a genome-scale metabolic model of an organism or community that the file does not name. It holds 15 reactions and 4 genes.

1. ATP:guanosine 5'-phosphotransferase (rxn00914_c0), EC 2.7.1.73
   ATP + Guanosine → H+ + ADP + GMP  (cytosol)
   Genes: NODE_3_242674_243975
   KEGG R01228; MetaNetX MNXR100432

2. Adenosine aminohydrolase (rxn01137_c0), EC 3.5.4.4
   H2O + H+ + Adenosine → NH3 + Inosine  (cytosol)
   Genes: NODE_1_1329458_1330447 or NODE_2_5461_4733
   KEGG R01560; MetaNetX MNXR95432

3. ATP:inosine 5'-phosphotransferase (rxn00835_c0), EC 2.7.1.73
   ATP + Inosine → H+ + ADP + IMP  (cytosol)
   Genes: NODE_3_242674_243975
   KEGG R01131; MetaNetX MNXR100845

4. inosine:phosphate alpha-D-ribosyltransferase (rxn01358_c0), EC 2.4.2.1
   Phosphate + Inosine ⇌ Ribose 1-phosphate + HYXN  (cytosol)
   Genes: NODE_2_5461_4733
   KEGG R01863; MetaNetX MNXR103347

5. Deoxyinosine:orthophosphate ribosyltransferase (rxn01985_c0), EC 2.4.2.1
   Phosphate + Deoxyinosine ⇌ HYXN + deoxyribose-1-phosphate  (cytosol)
   Genes: NODE_2_5461_4733 or NODE_5_104003_105199
   KEGG R02748; MetaNetX MNXR103348

6. Deoxyguanosine:orthophosphate ribosyltransferase (rxn01446_c0), EC 2.4.2.1
   Phosphate + Deoxyguanosine ⇌ Guanine + deoxyribose-1-phosphate  (cytosol)
   Genes: NODE_2_5461_4733 or NODE_5_104003_105199
   KEGG R01969; MetaNetX MNXR103346

7. guanosine:phosphate alpha-D-ribosyltransferase (rxn01548_c0), EC 2.4.2.1
   Phosphate + Guanosine ⇌ Ribose 1-phosphate + Guanine  (cytosol)
   Genes: NODE_2_5461_4733
   KEGG R02147; MetaNetX MNXR103345

8. Adenosine:phosphate alpha-D-ribosyltransferase (rxn01138_c0), EC 2.4.2.1
   Phosphate + Adenosine ⇌ Adenine + Ribose 1-phosphate  (cytosol)
   Genes: NODE_2_5461_4733
   KEGG R01561; MetaNetX MNXR103343

9. Deoxyadenosine:orthophosphate ribosyltransferase (rxn01859_c0), EC 2.4.2.1
   Phosphate + Deoxyadenosine ⇌ Adenine + deoxyribose-1-phosphate  (cytosol)
   Genes: NODE_2_5461_4733
   KEGG R02557; MetaNetX MNXR103344

10. deoxyuridine:orthophosphate 2-deoxy-D-ribosyltransferase (rxn01799_c0), EC 2.4.2.1
   Phosphate + Deoxyuridine ⇌ Uracil + deoxyribose-1-phosphate  (cytosol)
   Genes: NODE_2_5461_4733 or NODE_5_104003_105199
   KEGG R02484; MetaNetX MNXR97818

11. purine-nucleoside:phosphate ribosyltransferase (rxn01684_c0), EC 2.4.2.1
   Phosphate + Nebularine ⇌ Ribose 1-phosphate + Purine  (cytosol)
   Genes: NODE_2_5461_4733
   KEGG R08368; MetaNetX MNXR103350

12. N-Ribosylnicotinamide:orthophosphate ribosyltransferase (rxn01646_c0), EC 2.4.2.1
   Phosphate + N-Ribosylnicotinamide → H+ + Nicotinamide + Ribose 1-phosphate  (cytosol)
   Genes: NODE_2_5461_4733
   KEGG R02294; MetaNetX MNXR103048

13. Nicotinate D-ribonucleoside:orthophosphate ribosyltransferase (rxn01647_c0), EC 2.4.2.1
   Phosphate + Nicotinate D-ribonucleoside → H+ + Ribose 1-phosphate + Niacin  (cytosol)
   Genes: NODE_2_5461_4733
   KEGG R02295; MetaNetX MNXR102011

14. Xanthosine:orthophosphate ribosyltransferase (rxn01649_c0), EC 2.4.2.1
   Phosphate + Xanthosine → Ribose 1-phosphate + XAN  (cytosol)
   Genes: NODE_2_5461_4733
   KEGG R02297; MetaNetX MNXR103349

15. Deoxyadenosine aminohydrolase (rxn01858_c0), EC 3.5.4.4
   H2O + H+ + Deoxyadenosine → NH3 + Deoxyinosine  (cytosol)
   Genes: NODE_1_1329458_1330447 or NODE_2_5461_4733
   KEGG R02556; MetaNetX MNXR97076

Genes: NODE_3_242674_243975, NODE_1_1329458_1330447, NODE_2_5461_4733, NODE_5_104003_105199